A KEGG organism pathway
Organism: Kluyvera intermedia (Prokaryotes > Bacteria > Enterobacteria > Kluyvera)
Projected from a reference pathway through KEGG orthologs, so not all of it need apply to this organism.

[Reaction sequence 1]
(1) ADP => dADP. dADP + Thioredoxin disulfide + H2O <=> Thioredoxin + ADP (R02017, EC 1.17.4.1). Catalysed by ribonucleoside-diphosphate reductase alpha chain: nrdA (NCTC12125_00433); ribonucleoside-diphosphate reductase beta chain: nrdB (NCTC12125_00432).
(2) dADP <=> dATP. ATP + dADP <=> ADP + dATP (R01137, EC 2.7.4.6). Catalysed by nucleoside-diphosphate kinase: ndk (NCTC12125_00203).
(3) New starting compound: GDP => dGDP. dGDP + Thioredoxin disulfide + H2O <=> GDP + Thioredoxin (R02019, EC 1.17.4.1). Catalysed by ribonucleoside-diphosphate reductase alpha chain: nrdA; ribonucleoside-diphosphate reductase beta chain: nrdB.
(4) dGDP <=> dGTP. ATP + dGDP <=> ADP + dGTP (R01857, EC 2.7.4.6). Catalysed by nucleoside-diphosphate kinase: ndk.
(5) New starting compound: CDP => dCDP. dCDP + Thioredoxin disulfide + H2O <=> Thioredoxin + CDP (R02024, EC 1.17.4.1). Catalysed by ribonucleoside-diphosphate reductase alpha chain: nrdA; ribonucleoside-diphosphate reductase beta chain: nrdB.
(6) dCDP <=> dCTP. ATP + dCDP <=> ADP + dCTP (R02326, EC 2.7.4.6). Catalysed by nucleoside-diphosphate kinase: ndk.
(7) New starting compound: UDP <=> dUDP. dUDP + Thioredoxin disulfide + H2O <=> Thioredoxin + UDP (R02018, EC 1.17.4.1). Catalysed by ribonucleoside-diphosphate reductase alpha chain: nrdA; ribonucleoside-diphosphate reductase beta chain: nrdB.
(8) dUDP <=> dUTP. ATP + dUDP <=> ADP + dUTP (R02331, EC 2.7.4.6). Catalysed by nucleoside-diphosphate kinase: ndk.

[Reaction sequence 2]
(1) UDP <=> dUDP. Reaction R02018 (nrdA, nrdB), as in step 7 of reaction sequence 1.
(2) dUDP <=> dUTP. Reaction R02331 (ndk), as in step 8 of reaction sequence 1.
(3) dUTP => dUMP. dUTP + H2O <=> dUMP + Diphosphate (R02100, EC 3.6.1.23). Catalysed by dUTP diphosphatase: dut (NCTC12125_03923).
(4) dUMP => dTMP. dUMP + 5,10-Methylenetetrahydrofolate <=> Dihydrofolate + dTMP (R02101, EC 2.1.1.45). Catalysed by thymidylate synthase: thyA (NCTC12125_04845).
(5) dTMP => dTDP. ATP + dTMP <=> ADP + dTDP (R02094, EC 2.7.4.9). Catalysed by dTMP kinase: tmk (NCTC12125_01796).
(6) dTDP <=> dTTP. ATP + dTDP <=> ADP + dTTP (R02093, EC 2.7.4.6). Catalysed by nucleoside-diphosphate kinase: ndk.

[Reaction sequence 3]
(1) IMP => Xanthosine 5'-phosphate. IMP + NAD+ + H2O <=> Xanthosine 5'-phosphate + NADH + H+ (R01130, EC 1.1.1.205). Catalysed by IMP dehydrogenase: guaB_2 (NCTC12125_00226).
(2) Xanthosine 5'-phosphate => GMP. ATP + Xanthosine 5'-phosphate + Ammonia <=> AMP + Diphosphate + GMP (R01230, EC 6.3.5.2). Catalysed by GMP synthase (glutamine-hydrolysing): guaA (NCTC12125_00227), NCTC12125_00282. Alternatively: ATP + Xanthosine 5'-phosphate + L-Glutamine + H2O <=> AMP + Diphosphate + GMP + L-Glutamate (R01231, EC 6.3.5.2). Catalysed by GMP synthase (glutamine-hydrolysing): guaA, NCTC12125_00282.
(3) GMP <=> GDP. ATP + GMP <=> ADP + GDP (R00332, EC 2.7.4.8). Catalysed by guanylate kinase: gmk (NCTC12125_03915).
(4) GDP <=> GTP. ATP + GDP <=> ADP + GTP (R00330, EC 2.7.4.6). Catalysed by nucleoside-diphosphate kinase: ndk.

[Reaction sequence 4]
(1) UMP <=> UDP. ATP + UMP <=> ADP + UDP (R00158, EC 2.7.4.22). Catalysed by uridylate kinase: pyrH (NCTC12125_02853).
(2) UDP <=> UTP. ATP + UDP <=> ADP + UTP (R00156, EC 2.7.4.6). Catalysed by nucleoside-diphosphate kinase: ndk.
(3) UTP => CTP. ATP + UTP + Ammonia <=> ADP + Orthophosphate + CTP (R00571, EC 6.3.4.2). Catalysed by CTP synthase: pyrG_2 (NCTC12125_04923). Alternatively: ATP + UTP + L-Glutamine + H2O <=> ADP + Orthophosphate + CTP + L-Glutamate (R00573, EC 6.3.4.2). Catalysed by CTP synthase: pyrG_2.
(4) CTP <=> CDP. ATP + CDP <=> ADP + CTP (R00570, EC 2.7.4.6). Catalysed by nucleoside-diphosphate kinase: ndk.

[Reaction sequence 5]
(1) IMP => N6-(1,2-Dicarboxyethyl)-AMP. GTP + IMP + L-Aspartate <=> GDP + Orthophosphate + N6-(1,2-Dicarboxyethyl)-AMP (R01135, EC 6.3.4.4). Catalysed by adenylosuccinate synthase: purA (NCTC12125_03296).
(2) N6-(1,2-Dicarboxyethyl)-AMP => AMP. N6-(1,2-Dicarboxyethyl)-AMP <=> Fumarate + AMP (R01083, EC 4.3.2.2). Catalysed by adenylosuccinate lyase: purB (NCTC12125_01764).
(3) AMP <=> ADP. ATP + AMP <=> 2 ADP (R00127, EC 2.7.4.3). Catalysed by adenylate kinase: adk (NCTC12125_02536).
(4) ADP <=> ATP. ATP + NDP <=> ADP + Nucleoside triphosphate (R00331, EC 2.7.4.6). Catalysed by nucleoside-diphosphate kinase: ndk.

[Reaction sequence 6 (genes listed for only part of it)]
(1) AMP => IMP. Reaction R00181. No gene is listed for this step.
(2) IMP => Inosine. IMP + H2O <=> Inosine + Orthophosphate (R01126, EC 3.1.3.5, 3.1.3.-). Catalysed by 5'-nucleotidase: nagD (NCTC12125_02309); 5'/3'-nucleotidase: surE (NCTC12125_04942); 5'-nucleotidase / UDP-sugar diphosphatase: ushA (NCTC12125_02531); GMP/IMP 5'-nucleotidase: NCTC12125_04253.
(3) From the substrate of step 1: AMP => Adenosine. AMP + H2O <=> Adenosine + Orthophosphate (R00183, EC 3.1.3.5). Catalysed by 5'-nucleotidase: nagD; 5'/3'-nucleotidase: surE; 5'-nucleotidase / UDP-sugar diphosphatase: ushA.
(4) Adenosine => Inosine. Adenosine + H2O <=> Inosine + Ammonia (R01560, EC 3.5.4.4). Catalysed by adenosine deaminase: NCTC12125_01465; purine-nucleoside/S-methyl-5'-thioadenosine phosphorylase / adenosine deaminase: yfiH (NCTC12125_00117).
(5) Inosine <=> Hypoxanthine. Inosine + Orthophosphate <=> Hypoxanthine + alpha-D-Ribose 1-phosphate (R01863, EC 2.4.2.1). Catalysed by purine-nucleoside phosphorylase: xapA (NCTC12125_02503); purine-nucleoside phosphorylase: deoD (NCTC12125_03071); purine-nucleoside/S-methyl-5'-thioadenosine phosphorylase / adenosine deaminase: yfiH; purine/pyrimidine-nucleoside phosphorylase: NCTC12125_02662.
(6) Hypoxanthine => Xanthine. Reaction R01768 or R01769. No gene is listed for this step.
(7) Xanthine => Urate. Reaction R02103 or R02107. No gene is listed for this step.

[Reaction sequence 7 (genes listed for only part of it)]
(1) GMP => Guanosine. GMP + H2O <=> Guanosine + Orthophosphate (R01227, EC 3.1.3.5, 3.1.3.-). Catalysed by 5'-nucleotidase: nagD; 5'/3'-nucleotidase: surE; 5'-nucleotidase / UDP-sugar diphosphatase: ushA; GMP/IMP 5'-nucleotidase: NCTC12125_04253.
(2) Guanosine <=> Guanine. Guanosine + Orthophosphate <=> Guanine + alpha-D-Ribose 1-phosphate (R02147, EC 2.4.2.1). Catalysed by purine-nucleoside phosphorylase: xapA; purine-nucleoside phosphorylase: deoD; purine-nucleoside/S-methyl-5'-thioadenosine phosphorylase / adenosine deaminase: yfiH; purine/pyrimidine-nucleoside phosphorylase: NCTC12125_02662.
(3) Guanine => Xanthine. Reaction R01676. No gene is listed for this step.
(4) Xanthine => Urate. Reaction R02103 or R02107. No gene is listed for this step.

[Further reactions]
  AMP => Adenine. AMP + H2O <=> Adenine + D-Ribose 5-phosphate (R00182, EC 3.2.2.4). Catalysed by AMP nucleosidase: amn_2 (NCTC12125_00680); pyrimidine/purine-5'-nucleotide nucleosidase: ygdH (NCTC12125_04906).
  Adenine <=> AMP. AMP + Diphosphate <=> Adenine + 5-Phospho-alpha-D-ribose 1-diphosphate (R00190, EC 2.4.2.7). Catalysed by adenine phosphoribosyltransferase: apt (NCTC12125_02541).
  Adenine => Hypoxanthine. Adenine + H2O <=> Hypoxanthine + Ammonia (R01244, EC 3.5.4.2). Catalysed by adenine deaminase: ade2 (NCTC12125_00548).
  Hypoxanthine => IMP. IMP + Diphosphate <=> Hypoxanthine + 5-Phospho-alpha-D-ribose 1-diphosphate (R01132, EC 2.4.2.8). Catalysed by hypoxanthine phosphoribosyltransferase: hpt (NCTC12125_02907).
  GMP => IMP. IMP + Ammonia + NADP+ <=> GMP + NADPH + H+ (R01134, EC 1.7.1.7). Catalysed by GMP reductase: guaC (NCTC12125_02933).
  dGTP => Deoxyguanosine. dGTP + H2O <=> Deoxyguanosine + Triphosphate (R01856, EC 3.1.5.1). Catalysed by dGTPase: dgt_2 (NCTC12125_02865).
  dGMP => Deoxyguanosine. dGMP + H2O <=> Deoxyguanosine + Orthophosphate (R01968, EC 3.1.3.5, 3.1.3.89). Catalysed by 5'-nucleotidase: nagD; 5'/3'-nucleotidase: surE; 5'-nucleotidase: NCTC12125_00754; 5'-deoxynucleotidase: yfbR (NCTC12125_00385); 5'-nucleotidase / UDP-sugar diphosphatase: ushA.
  Deoxyguanosine <=> Guanine. Deoxyguanosine + Orthophosphate <=> Guanine + 2-Deoxy-D-ribose 1-phosphate (R01969, EC 2.4.2.1). Catalysed by purine-nucleoside phosphorylase: xapA; purine-nucleoside phosphorylase: deoD.
  Guanine => GMP. GMP + Diphosphate <=> Guanine + 5-Phospho-alpha-D-ribose 1-diphosphate (R01229, EC 2.4.2.22, 2.4.2.8). Catalysed by hypoxanthine phosphoribosyltransferase: hpt; xanthine phosphoribosyltransferase: gpt (NCTC12125_02784).
  dGMP <=> dGDP. ATP + dGMP <=> ADP + dGDP (R02090, EC 2.7.4.8). Catalysed by guanylate kinase: gmk.
  CMP => Cytosine. CMP + H2O <=> Cytosine + D-Ribose 5-phosphate (R00510, EC 3.2.2.10). Catalysed by pyrimidine/purine-5'-nucleotide nucleosidase: ygdH.
  Uracil => UMP. UMP + Diphosphate <=> Uracil + 5-Phospho-alpha-D-ribose 1-diphosphate (R00966, EC 2.4.2.9). Catalysed by uracil phosphoribosyltransferase: upp (NCTC12125_00235).
  UMP => Uridine. UMP + H2O <=> Uridine + Orthophosphate (R00963, EC 3.1.3.5, 3.1.3.-). Catalysed by 5'-nucleotidase: nagD; 5'/3'-nucleotidase: surE; pyrimidine 5'-nucleotidase: yjjG (NCTC12125_03085); 5'-nucleotidase / UDP-sugar diphosphatase: ushA.
  Uridine => UMP. ATP + Uridine <=> ADP + UMP (R00964, EC 2.7.1.48). Catalysed by uridine kinase: udk (NCTC12125_00591).
  UMP => Uracil. UMP + H2O <=> Uracil + D-Ribose 5-phosphate (R12955, EC 3.2.2.10). Catalysed by pyrimidine/purine-5'-nucleotide nucleosidase: ygdH.
  Uridine => UMP. GTP + Uridine <=> GDP + UMP (R00968, EC 2.7.1.48). Catalysed by uridine kinase: udk.
  Uridine => Uracil. Uridine + H2O <=> Uracil + D-Ribose (R01080, EC 3.2.2.3, 3.2.2.8). Catalysed by pyrimidine-specific ribonucleoside hydrolase: rihA (NCTC12125_02329); non-specific riboncleoside hydrolase: rihC (NCTC12125_03006).
  Uridine <=> Uracil. Uridine + Orthophosphate <=> Uracil + alpha-D-Ribose 1-phosphate (R01876, EC 2.4.2.2, 2.4.2.3). Catalysed by uridine phosphorylase: udp (NCTC12125_03565); purine/pyrimidine-nucleoside phosphorylase: NCTC12125_02662.
  CMP => Cytidine. CMP + H2O <=> Cytidine + Orthophosphate (R00511, EC 3.1.3.5, 3.1.3.-). Catalysed by 5'-nucleotidase: nagD; 5'/3'-nucleotidase: surE; pyrimidine 5'-nucleotidase: yjjG; 5'-nucleotidase / UDP-sugar diphosphatase: ushA.
  Cytidine => CMP. ATP + Cytidine <=> ADP + CMP (R00513, EC 2.7.1.48). Catalysed by uridine kinase: udk.
  CMP <=> CDP. ATP + CMP <=> ADP + CDP (R00512, EC 2.7.4.25). Catalysed by CMP/dCMP kinase: cmk (NCTC12125_02047).
  Cytidine => CMP. GTP + Cytidine <=> GDP + CMP (R00517, EC 2.7.1.48). Catalysed by uridine kinase: udk.
  Cytidine => Uridine. Cytidine + H2O <=> Uridine + Ammonia (R01878, EC 3.5.4.5). Catalysed by cytidine deaminase: cdd (NCTC12125_00505).
  Cytidine => Cytosine. Cytidine + H2O <=> Cytosine + D-Ribose (R02137, EC 3.2.2.8). Catalysed by pyrimidine-specific ribonucleoside hydrolase: rihA; non-specific riboncleoside hydrolase: rihC.
  Cytidine <=> Cytosine. Cytidine + Orthophosphate <=> Cytosine + alpha-D-Ribose 1-phosphate (R02296, EC 2.4.2.2). Catalysed by purine/pyrimidine-nucleoside phosphorylase: NCTC12125_02662.
  dCTP => dCMP. dCTP + H2O <=> dCMP + Diphosphate (R01668, EC 3.6.1.65). Catalysed by (d)CTP diphosphatase: nudG (NCTC12125_01678).
  dUMP => dUDP. ATP + dUMP <=> ADP + dUDP (R02098, EC 2.7.4.9). Catalysed by dTMP kinase: tmk.
  dUMP => Deoxyuridine. dUMP + H2O <=> Deoxyuridine + Orthophosphate (R02102, EC 3.1.3.5, 3.1.3.89, 3.1.3.-). Catalysed by 5'-nucleotidase: nagD; 5'/3'-nucleotidase: surE; 5'-nucleotidase: NCTC12125_00754; 5'-deoxynucleotidase: yfbR; pyrimidine 5'-nucleotidase: yjjG; 5'-nucleotidase / UDP-sugar diphosphatase: ushA.
  Deoxyuridine => dUMP. ATP + Deoxyuridine <=> ADP + dUMP (R02099, EC 2.7.1.21). Catalysed by thymidine kinase: tdk (NCTC12125_01109).
  dCMP => Deoxycytidine. dCMP + H2O <=> Deoxycytidine + Orthophosphate (R01664, EC 3.1.3.5, 3.1.3.89, 3.1.3.-). Catalysed by 5'-nucleotidase: nagD; 5'/3'-nucleotidase: surE; 5'-nucleotidase: NCTC12125_00754; 5'-deoxynucleotidase: yfbR; pyrimidine 5'-nucleotidase: yjjG; 5'-nucleotidase / UDP-sugar diphosphatase: ushA.
  dCMP <=> dCDP. ATP + dCMP <=> ADP + dCDP (R01665, EC 2.7.4.25). Catalysed by CMP/dCMP kinase: cmk.
  Deoxycytidine => Deoxyuridine. Deoxycytidine + H2O <=> Deoxyuridine + Ammonia (R02485, EC 3.5.4.5). Catalysed by cytidine deaminase: cdd.
  dCTP => dUTP. dCTP + H2O <=> dUTP + Ammonia (R02325, EC 3.5.4.13). Catalysed by dCTP deaminase: dcd (NCTC12125_00592).
  dTMP => Thymidine. dTMP + H2O <=> Thymidine + Orthophosphate (R01569, EC 3.1.3.5, 3.1.3.89, 3.1.3.-). Catalysed by 5'-nucleotidase: nagD; 5'/3'-nucleotidase: surE; 5'-nucleotidase: NCTC12125_00754; 5'-deoxynucleotidase: yfbR; pyrimidine 5'-nucleotidase: yjjG; 5'-nucleotidase / UDP-sugar diphosphatase: ushA.
  Thymidine => dTMP. ATP + Thymidine <=> ADP + dTMP (R01567, EC 2.7.1.21). Catalysed by thymidine kinase: tdk.
  dTMP => Thymine. dTMP + H2O <=> Thymine + 2-Deoxy-D-ribose 1-phosphate (R12956, EC 3.2.2.10). Catalysed by pyrimidine/purine-5'-nucleotide nucleosidase: ygdH.
  Thymidine <=> Thymine. Thymidine + Orthophosphate <=> Thymine + 2-Deoxy-D-ribose 1-phosphate (R01570, EC 2.4.2.2, 2.4.2.4). Catalysed by thymidine phosphorylase: deoA (NCTC12125_03073); purine/pyrimidine-nucleoside phosphorylase: NCTC12125_02662.
  dTTP => dTMP. dTTP + H2O <=> dTMP + Diphosphate (R11323, EC 3.6.1.9, 3.6.1.-). Catalysed by nucleoside triphosphate diphosphatase: mazG (NCTC12125_04922); nucleoside triphosphate pyrophosphatase: yhdE (NCTC12125_04386).
  Inosine <=> IMP. ATP + Inosine <=> ADP + IMP (R01131, EC 2.7.1.73). Catalysed by inosine kinase: gsk (NCTC12125_02534).
  Adenosine <=> Adenine. Adenosine + Orthophosphate <=> Adenine + alpha-D-Ribose 1-phosphate (R01561, EC 2.4.2.1). Catalysed by purine-nucleoside phosphorylase: xapA; purine-nucleoside phosphorylase: deoD; purine-nucleoside/S-methyl-5'-thioadenosine phosphorylase / adenosine deaminase: yfiH; purine/pyrimidine-nucleoside phosphorylase: NCTC12125_02662.
  Xanthine => Xanthosine 5'-phosphate. Xanthosine 5'-phosphate + Diphosphate <=> Xanthine + 5-Phospho-alpha-D-ribose 1-diphosphate (R02142, EC 2.4.2.22, 2.4.2.8). Catalysed by hypoxanthine phosphoribosyltransferase: hpt; xanthine phosphoribosyltransferase: gpt.
  Xanthosine 5'-phosphate => Xanthosine. Xanthosine 5'-phosphate + H2O <=> Xanthosine + Orthophosphate (R02719, EC 3.1.3.5). Catalysed by 5'-nucleotidase: nagD; 5'/3'-nucleotidase: surE; 5'-nucleotidase / UDP-sugar diphosphatase: ushA.
  Xanthosine <=> Xanthine. Xanthosine + Orthophosphate <=> Xanthine + alpha-D-Ribose 1-phosphate (R02297, EC 2.4.2.1). Catalysed by purine-nucleoside phosphorylase: xapA; purine-nucleoside phosphorylase: deoD; purine/pyrimidine-nucleoside phosphorylase: NCTC12125_02662.
  ATP => AMP. ATP + H2O <=> AMP + Diphosphate (R00087, EC 3.6.1.9). Catalysed by nucleoside triphosphate diphosphatase: mazG.
  ATP => dATP. ATP + Formate <=> dATP + CO2 + H2O (R11634, EC 1.1.98.6). Catalysed by ribonucleoside-triphosphate reductase (formate): nrdD_3 (NCTC12125_03192).
  GTP => GMP. GTP + H2O <=> GMP + Diphosphate (R00426, EC 3.6.1.9). Catalysed by nucleoside triphosphate diphosphatase: mazG.
  GTP => dGTP. GTP + Formate <=> dGTP + CO2 + H2O (R11633, EC 1.1.98.6). Catalysed by ribonucleoside-triphosphate reductase (formate): nrdD_3.
  UTP => UMP. UTP + H2O <=> UMP + Diphosphate (R00662, EC 3.6.1.9, 3.6.1.-). Catalysed by nucleoside triphosphate diphosphatase: mazG; nucleoside triphosphate pyrophosphatase: yhdE; UTP pyrophosphatase: NCTC12125_04539.
  UTP => dUTP. UTP + Formate <=> dUTP + CO2 + H2O (R11635, EC 1.1.98.6). Catalysed by ribonucleoside-triphosphate reductase (formate): nrdD_3.
  CTP => CMP. CTP + H2O <=> CMP + Diphosphate (R00515, EC 3.6.1.65, 3.6.1.9, 3.6.1.-). Catalysed by nucleoside triphosphate diphosphatase: mazG; nucleoside triphosphate pyrophosphatase: yhdE; (d)CTP diphosphatase: nudG.
  CTP => dCTP. CTP + Formate <=> dCTP + CO2 + H2O (R11636, EC 1.1.98.6). Catalysed by ribonucleoside-triphosphate reductase (formate): nrdD_3.
  Guanosine <=> GMP. ATP + Guanosine <=> ADP + GMP (R01228, EC 2.7.1.73). Catalysed by inosine kinase: gsk.
  XTP => Xanthosine 5'-phosphate. XTP + H2O <=> Xanthosine 5'-phosphate + Diphosphate (R02720, EC 3.6.1.66). Catalysed by XTP/dITP diphosphohydrolase: rdgB (NCTC12125_04684).
  dIDP <=> dITP. ATP + dIDP <=> ADP + dITP (R03530, EC 2.7.4.6). Catalysed by nucleoside-diphosphate kinase: ndk.
  dITP => 2'-Deoxyinosine 5'-phosphate. dITP + H2O <=> 2'-Deoxyinosine 5'-phosphate + Diphosphate (R03531, EC 3.6.1.66). Catalysed by XTP/dITP diphosphohydrolase: rdgB.
  2'-Deoxyinosine 5'-phosphate => Deoxyinosine. 2'-Deoxyinosine 5'-phosphate + H2O <=> Deoxyinosine + Orthophosphate (R12958, EC 3.1.3.5, 3.1.3.89). Catalysed by 5'-nucleotidase: nagD; 5'/3'-nucleotidase: surE; 5'-nucleotidase: NCTC12125_00754; 5'-deoxynucleotidase: yfbR; 5'-nucleotidase / UDP-sugar diphosphatase: ushA.
  Deoxyinosine <=> Hypoxanthine. Deoxyinosine + Orthophosphate <=> Hypoxanthine + 2-Deoxy-D-ribose 1-phosphate (R02748, EC 2.4.2.1). Catalysed by purine-nucleoside phosphorylase: xapA; purine-nucleoside phosphorylase: deoD.
  XTP => XDP. XTP + H2O <=> XDP + Orthophosphate (R12589, EC 3.6.1.73). Catalysed by inosine/xanthosine triphosphatase: yjjX (NCTC12125_03062).
  ITP => IDP. ITP + H2O <=> IDP + Orthophosphate (R00719, EC 3.6.1.73). Catalysed by inosine/xanthosine triphosphatase: yjjX.
  IDP <=> ITP. ATP + IDP <=> ADP + ITP (R00722, EC 2.7.4.6). Catalysed by nucleoside-diphosphate kinase: ndk.
  dAMP <=> dADP. ATP + dAMP <=> ADP + dADP (R01547, EC 2.7.4.3). Catalysed by adenylate kinase: adk.
  dAMP => Deoxyadenosine. dAMP + H2O <=> Deoxyadenosine + Orthophosphate (R02088, EC 3.1.3.5, 3.1.3.89). Catalysed by 5'-nucleotidase: nagD; 5'/3'-nucleotidase: surE; 5'-nucleotidase: NCTC12125_00754; 5'-deoxynucleotidase: yfbR; 5'-nucleotidase / UDP-sugar diphosphatase: ushA.
  Deoxyadenosine => Deoxyinosine. Deoxyadenosine + H2O <=> Deoxyinosine + Ammonia (R02556, EC 3.5.4.4). Catalysed by adenosine deaminase: NCTC12125_01465.
  Deoxyadenosine <=> Adenine. Deoxyadenosine + Orthophosphate <=> Adenine + 2-Deoxy-D-ribose 1-phosphate (R02557, EC 2.4.2.1). Catalysed by purine-nucleoside phosphorylase: xapA; purine-nucleoside phosphorylase: deoD.

This pathway is Nucleotide metabolism - Kluyvera intermedia.
KEGG pathway kie01232
Class: Pathway map

[Modules complete in this genome]
  Adenine ribonucleotide biosynthesis, IMP => ADP,ATP (M00049)
  Guanine ribonucleotide biosynthesis, IMP => GDP,GTP (M00050)
  Pyrimidine ribonucleotide biosynthesis, UMP => UDP/UTP,CDP/CTP (M00052)
  Deoxyribonucleotide biosynthesis, ADP/GDP/CDP/UDP => dATP/dGTP/dCTP/dUTP (M00053)
  Pyrimidine deoxyribonucleotide biosynthesis, UDP => dTTP (M00938)
